One subsystem of Path2Models BMID000000141459, a genome-scale metabolic model of Escherichia coli O111:H- (strain 11128 / EHEC): 4 reactions and 2 genes.
The model assigns no subsystems; reactions are grouped by the KEGG pathway of their KEGG reaction, so a group may be only a fragment of its pathway. Arrows are two-way because the pipeline did not curate directions.

- 4-hydroxycinnamyl alcohol ⇌ p-hydroxyphenyl lignin in the intracellular. Donor:hydrogen-peroxide oxidoreductase (EC 1.11.1.21, 1.11.1.7), encoded by ECO111_4768.
- coniferol ⇌ guaiacyl lignin in the intracellular. Donor:hydrogen-peroxide oxidoreductase (EC 1.11.1.21, 1.11.1.7), encoded by ECO111_4768.
- sinapyl alcohol ⇌ syringal lignin in the intracellular. Donor:hydrogen-peroxide oxidoreductase (EC 1.11.1.21, 1.11.1.7), encoded by ECO111_4768.
- H2O + cis-beta-D-glucosyl-2-hydroxycinnamate ⇌ cis-2-coumarate + D-glucopyranose in the intracellular. beta-D-Glucosyl-2-coumarinate glucohydrolase (EC 3.2.1.21), encoded by ECO111_2850.

Subsystem: Phenylpropanoid biosynthesis